Path2Models BMID000000142715: Lysine biosynthesis
Organism: Desulfitobacterium dehalogenans (strain ATCC 51507 / DSM 9161 / JW/IU-DC1)
20 reactions and 21 genes.
The model assigns no subsystems; reactions are grouped by the KEGG pathway of their KEGG reaction, so a group may be only a fragment of its pathway. Arrows are two-way because the pipeline did not curate directions.

- ATP + L-aspartate(1-) <=> 4-phosphonato-L-aspartic acid(2-) + ADP in the intracellular. ATP:L-aspartate 4-phosphotransferase (EC 2.7.2.4), encoded by Desde_2711 or Desde_3066.
- H(+) + 4-phosphonato-L-aspartic acid(2-) + NADPH <=> L-aspartate 4-semialdehyde + NADP(+) + phosphate in the intracellular. L-Aspartate-4-semialdehyde:NADP+ oxidoreductase (phosphorylating) (EC 1.2.1.11), encoded by Desde_3067.
- H(+) + NADH(2-) + L-aspartate 4-semialdehyde <=> L-homoserine zwitterion + NAD(+) in the intracellular. L-Homoserine:NAD+ oxidoreductase (EC 1.1.1.3), encoded by Desde_1970.
- H(+) + L-aspartate 4-semialdehyde + NADPH <=> L-homoserine zwitterion + NADP(+) in the intracellular. L-homoserine:NADP+ oxidoreductase (EC 1.1.1.3), encoded by Desde_1970.
- H(+) + NADPH + (S)-2,3-dihydrodipicolinate <=> (S)-2,3,4,5-tetrahydrodipicolinate(2-) + NADP(+) in the intracellular. 2,3,4,5-Tetrahydrodipicolinate:NADP+ oxidoreductase (EC 1.3.1.26), encoded by Desde_3070.
- H2O + NADP(+) + meso-2,6-diaminopimelic acid dizwitterion <=> H(+) + NH4(+) + (S)-2-amino-6-oxopimelate + NADPH in the intracellular. meso-2,6-diaminoheptanedioate:NADP+ oxidoreductase (deaminating) (EC 1.4.1.16), encoded by Desde_0169.
- H2O + (3R)-3-methyl-D-ornithyl-N(6)-L-lysine + NAD(+) <=> H(+) + NADH(2-) + NH4(+) + (2R,3R)-3-methylglutamyl-5-semialdehyde-N6-lysine in the intracellular. MNXR61308_i, encoded by Desde_0576.
- H(+) + NADH(2-) + (S)-2,3-dihydrodipicolinate <=> (S)-2,3,4,5-tetrahydrodipicolinate(2-) + NAD(+) in the intracellular. 2,3,4,5-Tetrahydrodipicolinate:NAD+ oxidoreductase (EC 1.3.1.26), encoded by Desde_3070.
- H(+) + H2O + (S)-2,3,4,5-tetrahydrodipicolinate(2-) + L-glutamate <=> 2-oxoglutarate + (2S,6S)-2,6-diaminopimelic acid dizwitterion in the intracellular. LL-2,6-diaminoheptanedioate:2-oxoglutarate aminotransferase (EC 2.6.1.83), encoded by Desde_2567 or Desde_3918.
- succinate(2-) + (2S,6S)-2,6-diaminopimelic acid dizwitterion <=> N-(3-carboxylatopropionyl)-LL-2,6-diaminopimelate(2-) + H2O in the intracellular. N-Succinyl-LL-2,6-diaminoheptanedioate amidohydrolase (EC 3.5.1.18), encoded by Desde_2228.
- (2S,6S)-2,6-diaminopimelic acid dizwitterion <=> meso-2,6-diaminopimelic acid dizwitterion in the intracellular. LL-2,6-Diaminoheptanedioate 2-epimerase (EC 5.1.1.7), encoded by Desde_3348.
- H(+) + meso-2,6-diaminopimelic acid dizwitterion <=> CO(2) + L-lysinium(1+) in the intracellular. meso-2,6-diaminoheptanedioate carboxy-lyase (L-lysine-forming) (EC 4.1.1.20), encoded by Desde_4169.
- ATP + (3R)-3-methyl-D-ornithine + L-lysinium(1+) <=> (3R)-3-methyl-D-ornithyl-N(6)-L-lysine + products-of-ATP-breakdown in the intracellular. MNXR61307_i, encoded by Desde_0575.
- L-lysinium(1+) <=> (3R)-3-methyl-D-ornithine in the intracellular. (2R,3R)-3-methylornithine synthase (EC 5.4.99.-, 5.4.99.58), encoded by Desde_0574.
- H(+) + UDP-N-acetylmuramoyl-L-alanyl-D-gamma-glutamyl-meso-2,6-diaminoheptanedioate(4-) + ADP + phosphate <=> ATP + meso-2,6-diaminopimelic acid dizwitterion + UDP-N-acetylmuramoyl-L-alanyl-D-glutamate(4-) in the intracellular. UDP-N-acetylmuramoyl-L-alanyl-D-glutamate:(L)-meso-2,6-diaminoheptanedioate gamma-ligase (ADP-forming) (EC 6.3.2.13), encoded by Desde_3455.
- 2-oxoglutarate + L-2-aminoadipate <=> 2-oxoadipate(2-) + L-glutamate in the intracellular. L-2-aminoadipate:2-oxoglutarate aminotransferase (EC 2.6.1.39), encoded by Desde_2754.
- H2O + 2-oxoglutarate + acetyl-CoA(4-) <=> H(+) + (2R)-homocitrate + CoA in the intracellular. acetyl-CoA:2-oxoglutarate C-acetyltransferase (thioester-hydrolysing, carboxymethyl forming) (EC 2.3.3.14, 4.1.3.21), encoded by Desde_1422.
- H2O + but-1-ene-1,2,4-tricarboxylate <=> (2R)-homocitrate in the intracellular. 2-Hydroxybutane-1,2,4-tricarboxylate hydro-lyase (EC 4.2.1.114, 4.2.1.36, 4.2.1.79), encoded by Desde_1019.
- pyruvate + L-aspartate 4-semialdehyde <=> H(+) + H2O + (4S)-4-hydroxy-2,3,4,5-tetrahydro-(2S)-dipicolinate in the intracellular. L-aspartate-4-semialdehyde hydro-lyase [adding pyruvate and cyclizing; (2S,4S)-4-hydroxy-2,3,4,5-tetrahydrodipicolinate-forming] (EC 4.3.3.-, 4.3.3.7), encoded by Desde_0758 or Desde_3065.
- H(+) + UDP-N-acetylmuramoyl-L-alanyl-D-glutamyl-6-carboxy-L-lysyl-D-alanyl-D-alanine + ADP + phosphate <=> UDP-N-acetylmuramoyl-L-alanyl-D-gamma-glutamyl-meso-2,6-diaminoheptanedioate(4-) + ATP + D-alanyl-D-alanine in the intracellular. UDP-N-acetylmuramoyl-L-alanyl-D-glutamyl-meso-2,6-diaminoheptanedioate:D-alanyl-D-alanine ligase(ADP-forming) (EC 6.3.2.10, 6.3.2.15), encoded by Desde_3454.